# Nucleotide excision repair - Candidatus Nanosynbacter sp. HMT-352
KEGG pathway nanh03420
Organism: Candidatus Nanosynbacter sp. HMT-352 (Prokaryotes > Bacteria > Bacteria incertae sedis > Nanosynbacter)
Derived from the reference map by orthology, which does not show that the pathway is active here.
Only part of this genome's gene assignments is listed here.
Class: Genetic Information Processing > Replication and repair

Genes
  ligA (LR957_02285): DNA ligase (NAD+) [K01972; EC 6.5.1.2]
  polA (LR957_00025): DNA polymerase I [K02335; EC 2.7.7.7]
  uvrA (LR957_02380): excinuclease ABC subunit A [K03701]
  uvrB (LR957_02080): excinuclease ABC subunit B [K03702]
